JX_bin_23_pep (JianfengLiu1/Biohydrogen_GEMs_iMeta): Arginine and proline metabolism
Organism: an organism or community that the file does not name
15 reactions and 13 genes.
The model file names no subsystems; reactions are grouped by the subsystem or pathway that their identifiers have in BiGG, VMH, KEGG or MetaCyc, so a group may be only a fragment of its pathway.

- N2-Acetyl-L-ornithine + H2O -> Acetate + Ornithine in the cytosol. Acetylornithine deacetylase (EC 3.5.1.14, 3.5.1.16), no gene assigned. Rhea 15941, 15942; KEGG R00669; MetaNetX MNXR95377.
- Carbamoyl phosphate + Ornithine <-> L-Citrulline + H+ + Phosphate in the cytosol. Ornithine carbamoyltransferase (EC 2.1.3.3), encoded by JX_bin_23_GM000638. Rhea 19513, 19514; KEGG R01398; MetaNetX MNXR102137.
- L-Aspartate + ATP + L-Citrulline -> AMP + N(omega)-(L-Arginino)succinate + H+ + Diphosphate in the cytosol. Argininosuccinate synthase (EC 6.3.4.5), encoded by JX_bin_23_GM000456. Rhea 10932, 10933; KEGG R01954; MetaNetX MNXR138060.
- N(omega)-(L-Arginino)succinate <-> L-Arginine + Fumarate in the cytosol. Argininosuccinate lyase (EC 4.3.2.1), encoded by JX_bin_23_GM000137 or JX_bin_23_GM000455. Rhea 24020, 24021; KEGG R01086; MetaNetX MNXR138059.
- L-Arginine + H+ -> Agmatine + CO2 in the cytosol. Arginine decarboxylase (EC 4.1.1.19), encoded by JX_bin_23_GM001086 or JX_bin_23_GM001313. Rhea 17641, 17642; KEGG R00566; MetaNetX MNXR95940.
- Agmatine + H2O -> Putrescine + Urea in the cytosol. Agmatinase (EC 3.5.3.11), encoded by JX_bin_23_GM001311. Rhea 13929, 13930; KEGG R01157; MetaNetX MNXR95554.
- H+ + Ornithine -> CO2 + Putrescine in the cytosol. Ornithine Decarboxylase (EC 4.1.1.17), encoded by JX_bin_23_GM001313. Rhea 22964, 22965; KEGG R00670; MetaNetX MNXR102209.
- 2-Oxoglutarate + Ornithine <-> L-Glutamate 5-semialdehyde + L-Glutamate in the cytosol. Ornithine transaminase (EC 2.6.1.13), encoded by JX_bin_23_GM000734. Rhea 25160, 25161; KEGG R00667; MetaNetX MNXR102220.
- L-Glutamate 5-semialdehyde -> 1-Pyrroline-5-carboxylate + H2O + H+ in the cytosol. L-glutamate 5-semialdehyde dehydratase (spontaneous), spontaneous (no gene). Rhea 28234, 28235; KEGG R03314; MetaNetX MNXR99897.
- 1-Pyrroline-5-carboxylate + 2 H+ + NADPH -> NADP+ + L-Proline in the cytosol. Pyrroline-5-carboxylate reductase (EC 1.5.1.2), encoded by JX_bin_23_GM000413. Rhea 14109, 14110; KEGG R01251; MetaNetX MNXR102302.
- Acetyl-CoA + L-Glutamate -> N-Acetyl-L-glutamate + CoA + H+ in the cytosol. N-acetylglutamate synthase (EC 2.3.1.1), encoded by JX_bin_23_GM001162. Rhea 24292, 24293; KEGG R00259; MetaNetX MNXR95259.
- N-Acetyl-L-glutamate + ATP -> N-Acetyl-L-glutamyl 5-phosphate + ADP in the cytosol. Acetylglutamate kinase (EC 2.7.2.8), no gene assigned. Rhea 14629, 14630; KEGG R02649; MetaNetX MNXR95256.
- N-Acetyl-L-glutamate 5-semialdehyde + NADP+ + Phosphate <-> N-Acetyl-L-glutamyl 5-phosphate + H+ + NADPH in the cytosol. N-acetyl-g-glutamyl-phosphate reductase (EC 1.2.1.38), encoded by JX_bin_23_GM001249. Rhea 21588, 21589; KEGG R03443; MetaNetX MNXR95530.
- N2-Acetyl-L-ornithine + 2-Oxoglutarate <-> N-Acetyl-L-glutamate 5-semialdehyde + L-Glutamate in the cytosol. Acetylornithine transaminase (EC 2.6.1.11), encoded by JX_bin_23_GM000734. Rhea 18049, 18050; KEGG R02283; MetaNetX MNXR95388.
- 2 ATP + L-Glutamine + H2O + Bicarbonate -> 2 ADP + Carbamoyl phosphate + L-Glutamate + 2 H+ + Phosphate in the cytosol. Carbamoyl-phosphate synthase (glutamine-hydrolysing) (EC 6.3.5.5), encoded by JX_bin_23_GM000097 or JX_bin_23_GM000354 or (JX_bin_23_GM000097 and JX_bin_23_GM000354). Rhea 18633, 18634; KEGG R00575; MetaNetX MNXR96485.